Transport in an organism or community that the file does not name (part 1 of 2)
Subsystem of SRR9274568.asm1 (Gibbons-Lab/2021_microbiome_course_data), a genome-scale metabolic model of an organism or community that the file does not name. It holds 157 reactions and 109 genes.
The model file names no subsystems; reactions are grouped by the subsystem or pathway that their identifiers have in BiGG, VMH, KEGG or MetaCyc, so a group may be only a fragment of its pathway.

1. 2  hydroxymethyl phenol transport inout via proton symport (2HXMPt6)
   2 Hydroxymethyl phenol [extracellular space] + H+ [extracellular space] <-> 2 Hydroxymethyl phenol [cytosol] + H+ [cytosol]
   MetaNetX MNXR94804

2. 3 methylbutanoic acid transport H symport (3MBAt6)
   3 methylbutanoic acid [cytosol] + H+ [cytosol] <-> 3 methylbutanoic acid [extracellular space] + H+ [extracellular space]

3. Trans-4-Hydroxy-L-proline transport (transport mechanism unknown - evidence from biolog data) (4HPRO_LT_Et)
   Trans 4 Hydroxy L proline [extracellular space] <-> Trans 4 Hydroxy L proline [cytosol]

4. L arabinitol transport via passive diffusion (ABTt_1)
   L Arabinitol [extracellular space] <-> L Arabinitol [cytosol]
   MetaNetX MNXR95190

5. Acetoacetate transport (transport mechanism unknown - evidence from biolog data) (ACAC_Et)
   Acetoacetate [extracellular space] <-> Acetoacetate [cytosol]

6. N-Acetyl-D-glucosamine transport via PEP:Pyr PTS (ACGApts)
   N-Acetyl-D-glucosamine [extracellular space] + Phosphoenolpyruvate [cytosol] -> N-Acetyl-D-glucosamine 6-phosphate [cytosol] + Pyruvate [cytosol]
   Genes: k141_25_182 or k141_25_382 or (k141_25_182 and k141_25_382)
   MetaNetX MNXR95253

7. Galactose transport via PTS (GALpts)
   D-Galactose [extracellular space] + Phosphoenolpyruvate [cytosol] <-> D-Galactose 6-phosphate [cytosol] + Pyruvate [cytosol]
   Genes: k141_25_182

8. L-alanine transport via ABC system (ALAabc)
   L-Alanine [extracellular space] + ATP [cytosol] + H2O [cytosol] -> ADP [cytosol] + L-Alanine [cytosol] + H+ [cytosol] + Phosphate [cytosol]
   Genes: k141_23_43 or k141_25_493 or k141_25_597 or k141_25_598 or (k141_25_462 and k141_25_463 and k141_25_464 and k141_25_465 and k141_25_466)
   MetaNetX MNXR95703

9. Arbutin transport via PEPPyr PTS (ARBTpts)
   Arbutin [extracellular space] + Phosphoenolpyruvate [cytosol] -> Arbutin 6-phosphate [cytosol] + Pyruvate [cytosol]
   Genes: k141_25_182 or (k141_25_182 and k141_25_382)
   Rhea 34943, 34944; MetaNetX MNXR95932

10. L-arabinose transport via ABC system (ARBabc), EC 3.6.3.17
   L-Arabinose [extracellular space] + ATP [cytosol] + H2O [cytosol] -> ADP [cytosol] + L-Arabinose [cytosol] + H+ [cytosol] + Phosphate [cytosol]
   Genes: k141_28_5 and k141_28_51
   MetaNetX MNXR95935

11. L-arabinose transport via proton symport (ARBt2r)
   L-Arabinose [extracellular space] + H+ [extracellular space] -> L-Arabinose [cytosol] + H+ [cytosol]
   Genes: k141_28_42 or k141_28_52 or k141_7_16
   MetaNetX MNXR95936

12. L-aspartate transport via ABC system (ASPabc), EC 3.6.3.21
   L-Aspartate [extracellular space] + ATP [cytosol] + H2O [cytosol] -> ADP [cytosol] + L-Aspartate [cytosol] + H+ [cytosol] + Phosphate [cytosol]
   Genes: k141_23_43 or k141_25_493 or k141_25_597 or k141_25_598 or k141_25_599 or (k141_25_597 and k141_25_598)
   Rhea 29039, 29040; MetaNetX MNXR96103

13. Beta Alanine transport in via proton symport (BALAt2r)
   Beta-Alanine [extracellular space] + H+ [extracellular space] -> Beta-Alanine [cytosol] + H+ [cytosol]
   Genes: k141_15_26
   Rhea 29459, 29460; MetaNetX MNXR96212

14. Biotin ABC transporter (BTNt)
   ATP [cytosol] + Biotin [extracellular space] + H2O [cytosol] -> ADP [cytosol] + Biotin [cytosol] + H+ [cytosol] + Phosphate [cytosol]
   Genes: k141_22_73 and k141_25_627

15. Benzaldehyde transport (BZALt)
   Benzaldehyde [cytosol] <-> Benzaldehyde [extracellular space]

16. Calcium efflux  via ABC system (CA2abc1), EC 3.6.3.8
   ATP [cytosol] + Calcium [cytosol] + H2O [cytosol] -> ADP [cytosol] + Calcium [extracellular space] + H+ [cytosol] + Phosphate [cytosol]
   Genes: k141_28_13
   Rhea 18105, 18106; MetaNetX MNXR96435

17. Cadmium transport out via ABC system (CD2abc1), EC 3.6.3.3, 3.6.3.46
   ATP [cytosol] + Cadmium [cytosol] + H2O [cytosol] -> ADP [cytosol] + Cadmium [extracellular space] + H+ [cytosol] + Phosphate [cytosol]
   Genes: k141_25_62 or k141_31_13
   Rhea 12132, 12133; MetaNetX MNXR96495

18. Cellobiose transport via ATP transporter (CELLBabc)
   ATP [cytosol] + Cellobiose [extracellular space] + H2O [cytosol] -> ADP [cytosol] + Cellobiose [cytosol] + H+ [cytosol] + Phosphate [cytosol]
   Genes: k141_12_102 and k141_22_185
   MetaNetX MNXR96587

19. Choline transport via ABC system (CHLabc)
   ATP [cytosol] + Choline [extracellular space] + H2O [cytosol] -> ADP [cytosol] + Choline [cytosol] + H+ [cytosol] + Phosphate [cytosol]
   Genes: k141_15_94 or k141_22_164 or k141_22_45
   Rhea 38715, 38716; MetaNetX MNXR96691

20. L-cysteine transport via ABC system (CYSabc), EC 3.6.3.21
   ATP [cytosol] + L-Cysteine [extracellular space] + H2O [cytosol] -> ADP [cytosol] + L-Cysteine [cytosol] + H+ [cytosol] + Phosphate [cytosol]
   Genes: k141_23_43 or k141_25_493 or k141_25_597 or k141_25_598 or (k141_25_490 and k141_25_521 and k141_25_598)
   Rhea 29783, 29784; MetaNetX MNXR97025

21. Major Facilitator(MFS) TCDB:2.A.1.14.6 (Clt)
   Chloride [extracellular space] <-> Chloride [cytosol]
   Rhea 29823, 29824; MetaNetX MNXR96797

22. D-alanine transport via proton symport (DALAt2r)
   D-Alanine [extracellular space] + H+ [extracellular space] -> D-Alanine [cytosol] + H+ [cytosol]
   Genes: k141_25_103 or k141_25_96
   Rhea 28903, 28904; MetaNetX MNXR97135

23. Dextrin transport in via proton symport (DEXTRINt2)
   Dextrin [extracellular space] + H+ [extracellular space] -> Dextrin [cytosol] + H+ [cytosol]
   MetaNetX MNXR97260

24. Dipeptide transport via ABC system  ala asp (DIPEPabc1)
   Ala L asp L [extracellular space] + ATP [cytosol] + H2O [cytosol] -> ADP [cytosol] + Ala L asp L [cytosol] + H+ [cytosol] + Phosphate [cytosol]
   Genes: k141_22_184 and k141_22_185 and k141_22_215
   Rhea 37263, 37264; MetaNetX MNXR97467

25. Dipeptide transport via ABC system  gly glu (DIPEPabc10)
   ATP [cytosol] + Gly glu L [extracellular space] + H2O [cytosol] -> ADP [cytosol] + Gly glu L [cytosol] + H+ [cytosol] + Phosphate [cytosol]
   Genes: k141_22_184 and k141_22_185 and k141_22_215
   MetaNetX MNXR97468

26. Dipeptide transport via ABC system  met ala (DIPEPabc12)
   ATP [cytosol] + H2O [cytosol] + Met L ala L C8H16N2O3S [extracellular space] -> ADP [cytosol] + H+ [cytosol] + Met L ala L C8H16N2O3S [cytosol] + Phosphate [cytosol]
   Genes: k141_22_184 and k141_22_185 and k141_22_215
   MetaNetX MNXR97470

27. Dipeptide transport via ABC system  gly asp (DIPEPabc13)
   ATP [cytosol] + Gly asp L [extracellular space] + H2O [cytosol] -> ADP [cytosol] + Gly asp L [cytosol] + H+ [cytosol] + Phosphate [cytosol]
   Genes: k141_22_184 and k141_22_185 and k141_22_215
   MetaNetX MNXR142734

28. Dipeptide transport via ABC system  gly pro L (DIPEPabc14)
   ATP [cytosol] + Gly pro L C7H12N2O3 [extracellular space] + H2O [cytosol] -> ADP [cytosol] + Gly pro L C7H12N2O3 [cytosol] + H+ [cytosol] + Phosphate [cytosol]
   Genes: k141_22_184 and k141_22_185 and k141_22_215
   MetaNetX MNXR97472

29. Dipeptide transport via ABC system  cgly (DIPEPabc15)
   ATP [cytosol] + Cys Gly [extracellular space] + H2O [cytosol] -> ADP [cytosol] + Cys Gly [cytosol] + H+ [cytosol] + Phosphate [cytosol]
   Genes: k141_22_184 and k141_22_185 and k141_22_215
   MetaNetX MNXR96656

30. Dipeptide transport via ABC system  ala glu (DIPEPabc3)
   Ala L glu L [extracellular space] + ATP [cytosol] + H2O [cytosol] -> ADP [cytosol] + Ala L glu L [cytosol] + H+ [cytosol] + Phosphate [cytosol]
   Genes: k141_22_184 and k141_22_185 and k141_22_215
   MetaNetX MNXR97474

31. Dipeptide transport via ABC system  gly asn (DIPEPabc8)
   ATP [cytosol] + Gly asn L [extracellular space] + H2O [cytosol] -> ADP [cytosol] + Gly asn L [cytosol] + H+ [cytosol] + Phosphate [cytosol]
   Genes: k141_22_184 and k141_22_185 and k141_22_215
   MetaNetX MNXR97479

32. D-serine transport via proton symport (DSERt2)
   H+ [extracellular space] + D-Serine [extracellular space] -> H+ [cytosol] + D-Serine [cytosol]
   Genes: k141_25_103 or k141_25_96
   MetaNetX MNXR97798

33. Iron (II) transport via ABC system (FE2abc)
   ATP [cytosol] + Fe2+ [extracellular space] + H2O [cytosol] -> ADP [cytosol] + Fe2+ [cytosol] + H+ [cytosol] + Phosphate [cytosol]
   Genes: k141_22_164 or k141_25_230 or k141_25_642
   MetaNetX MNXR99504

34. Iron (III) transport via ABC system (FE3abc), EC 3.6.3.30
   ATP [cytosol] + Iron (Fe3+) [extracellular space] + H2O [cytosol] -> ADP [cytosol] + Iron (Fe3+) [cytosol] + H+ [cytosol] + Phosphate [cytosol]
   Genes: k141_12_145 or k141_12_59 or k141_15_94 or k141_25_206
   Rhea 12332, 12333; MetaNetX MNXR99525

35. Ferric iron uptake, plasma membrane (FE3t)
   Iron (Fe3+) [extracellular space] <-> Iron (Fe3+) [cytosol]
   Genes: k141_25_113
   Rhea 34971, 34972; MetaNetX MNXR99522

36. Iron  III  dicitrate transport via ABC system (FEDCabc)
   ATP [cytosol] + 2 Citrate [extracellular space] + Iron (Fe3+) [extracellular space] + H2O [cytosol] -> ADP [cytosol] + 2 Citrate [cytosol] + Iron (Fe3+) [cytosol] + H+ [cytosol] + Phosphate [cytosol]
   Genes: k141_12_145 or k141_12_59
   MetaNetX MNXR99538

37. D-fructose transport via PEP:Pyr PTS (FRUpts)
   D-Fructose [extracellular space] + Phosphoenolpyruvate [cytosol] -> D-Fructose 1-phosphate [cytosol] + Pyruvate [cytosol]
   Genes: k141_25_182
   MetaNetX MNXR99661

38. D-fructose transport in via proton symport (periplasm) (FRUt3)
   D-Fructose [periplasm] + H+ [periplasm] -> D-Fructose [cytosol] + H+ [cytosol]
   Genes: k141_7_16
   MetaNetX MNXR99664

39. Galactomannan transport via ABC system (GALMAN4abc)
   ATP [cytosol] + Galactomannan(n=4 repeat units mannose, alpha-1,4 man) [extracellular space] + H2O [cytosol] -> ADP [cytosol] + Galactomannan(n=4 repeat units mannose, alpha-1,4 man) [cytosol] + H+ [cytosol] + Phosphate [cytosol]
   Genes: k141_22_182 and k141_22_183
   MetaNetX MNXR99989

40. Galactomannan transport via ABC system (GALMAN6abc)
   ATP [cytosol] + Galactomannan(n=6 repeat units mannose, alpha-1,4 man) [extracellular space] + H2O [cytosol] -> ADP [cytosol] + Galactomannan(n=6 repeat units mannose, alpha-1,4 man) [cytosol] + H+ [cytosol] + Phosphate [cytosol]
   Genes: k141_22_182 and k141_22_183
   MetaNetX MNXR99994

41. D-galactose transport via ABC system (GALabc), EC 3.6.3.17
   ATP [cytosol] + D-Galactose [extracellular space] + H2O [cytosol] -> ADP [cytosol] + D-Galactose [cytosol] + H+ [cytosol] + Phosphate [cytosol]
   Genes: k141_25_609 or (k141_7_41 and k141_7_42)
   MetaNetX MNXR100023

42. D galactose transport in via proton symport (GALt2)
   D-Galactose [extracellular space] + H+ [extracellular space] -> D-Galactose [cytosol] + H+ [cytosol]
   Genes: k141_22_329 or k141_7_16
   Rhea 29019, 29020; MetaNetX MNXR100026

43. D-glucosamine transport via PEP:Pyr PTS (GAMpts)
   D-Glucosamine [extracellular space] + Phosphoenolpyruvate [cytosol] -> D-Glucosamine 6-phosphate [cytosol] + Pyruvate [cytosol]
   Genes: k141_25_182 or k141_25_382
   MetaNetX MNXR100034

44. Glucomannan transport via ABC system (GLCMAN4abc)
   ATP [cytosol] + Glucomannan (n=4 repeat units, glc beta-1,4 man) [extracellular space] + H2O [cytosol] -> ADP [cytosol] + Glucomannan (n=4 repeat units, glc beta-1,4 man) [cytosol] + H+ [cytosol] + Phosphate [cytosol]
   Genes: k141_22_182 and k141_22_183
   MetaNetX MNXR100182

45. Glucomannan transport via ABC system (GLCMAN6abc)
   ATP [cytosol] + Glucomannan (n=6 repeat units, glc beta-1,4 man) [extracellular space] + H2O [cytosol] -> ADP [cytosol] + Glucomannan (n=6 repeat units, glc beta-1,4 man) [cytosol] + H+ [cytosol] + Phosphate [cytosol]
   Genes: k141_22_182 and k141_22_183
   MetaNetX MNXR100187

46. D gluconate transport via proton symport (GLCNt2ir)
   D Gluconate [extracellular space] + H+ [extracellular space] -> D Gluconate [cytosol] + H+ [cytosol]
   Genes: k141_25_214
   Rhea 28831, 28832; MetaNetX MNXR100209

47. D-gluconate transport via proton symport, reversible (GLCNt2r)
   D-Gluconate [extracellular space] + H+ [extracellular space] -> D-Gluconate [cytosol] + H+ [cytosol]
   Genes: k141_25_214
   Rhea 28831, 28832; MetaNetX MNXR100209

48. D-glucose transport via ABC system (GLCabc), EC 3.6.3.17
   ATP [cytosol] + D-Glucose [extracellular space] + H2O [cytosol] -> ADP [cytosol] + D-Glucose [cytosol] + H+ [cytosol] + Phosphate [cytosol]
   Genes: k141_28_51 or (k141_28_22 and k141_28_5) or (k141_7_41 and k141_7_42) or (k141_25_169 and k141_25_170 and k141_28_22)
   MetaNetX MNXR100236

49. D-glucose transport via PEP:Pyr PTS (GLCpts)
   D-Glucose [extracellular space] + Phosphoenolpyruvate [cytosol] -> D-Glucose 6-phosphate [cytosol] + Pyruvate [cytosol]
   Genes: k141_25_182 or k141_25_382 or (k141_25_182 and k141_25_382)
   MetaNetX MNXR100237

50. L-glutamine transport via ABC system (GLNabc), EC 3.6.3.21
   ATP [cytosol] + L-Glutamine [extracellular space] + H2O [cytosol] -> ADP [cytosol] + L-Glutamine [cytosol] + H+ [cytosol] + Phosphate [cytosol]
   Genes: k141_23_43 or k141_25_493 or k141_25_529 or k141_25_597 or k141_25_598 or (k141_25_493 and k141_25_522) or (k141_25_524 and k141_25_529) or (k141_25_597 and k141_25_598) or (k141_25_521 and k141_25_522 and k141_25_524 and k141_25_598) or (k141_25_522 and k141_25_599 and k141_25_600 and k141_25_601)
   Rhea 29895, 29896; MetaNetX MNXR100258

51. Glucan transport via ATP transporter (GLUCAN2abc)
   ATP [cytosol] + Beta-1,3/1,4-glucan (Barley, n=6, Glc beta1->3,4 Glc) [extracellular space] + H2O [cytosol] -> ADP [cytosol] + Beta-1,3/1,4-glucan (Barley, n=6, Glc beta1->3,4 Glc) [cytosol] + H+ [cytosol] + Phosphate [cytosol]
   MetaNetX MNXR100279

52. Glucan transport via ATP transporter (GLUCANabc)
   ATP [cytosol] + Beta-1,3/1,4-glucan (Barley, n=4, Glc beta1->3,4 Glc) [extracellular space] + H2O [cytosol] -> ADP [cytosol] + Beta-1,3/1,4-glucan (Barley, n=4, Glc beta1->3,4 Glc) [cytosol] + H+ [cytosol] + Phosphate [cytosol]
   MetaNetX MNXR100280

53. L-glutamate transport via ABC system (GLUabc), EC 3.6.3.21
   ATP [cytosol] + L-Glutamate [extracellular space] + H2O [cytosol] -> ADP [cytosol] + L-Glutamate [cytosol] + H+ [cytosol] + Phosphate [cytosol]
   Genes: k141_23_43 or k141_25_493 or k141_25_597 or k141_25_598 or k141_25_599 or (k141_25_597 and k141_25_598) or (k141_25_597 and k141_25_599)
   Rhea 29035, 29036; MetaNetX MNXR100299

54. Glycine betaine transport via ABC system (GLYBabc)
   ATP [cytosol] + Glycine betaine [extracellular space] + H2O [cytosol] -> ADP [cytosol] + Glycine betaine [cytosol] + H+ [cytosol] + Phosphate [cytosol]
   Genes: k141_15_94 or k141_22_118 or k141_22_164 or k141_22_45 or (k141_22_117 and k141_22_118)
   Rhea 32783, 32784; MetaNetX MNXR100314

55. Sn-Glycerol 3-phosphate transport via ABC system (GLYC3Pabc), EC 3.6.3.20
   ATP [cytosol] + Glycerol 3-phosphate [extracellular space] + H2O [cytosol] -> ADP [cytosol] + Glycerol 3-phosphate [cytosol] + H+ [cytosol] + Phosphate [cytosol]
   Genes: (k141_25_170 and k141_7_49) or (k141_25_170 and k141_25_441 and k141_28_22)
   Rhea 21668, 21669; MetaNetX MNXR100320

56. Glycine transport via ABC system (GLYabcpp)
   ATP [cytosol] + Glycine [periplasm] + H2O [cytosol] -> ADP [cytosol] + Glycine [cytosol] + H+ [cytosol] + Phosphate [cytosol]
   Genes: (k141_25_522 and k141_25_599 and k141_25_601) or (k141_25_462 and k141_25_463 and k141_25_464 and k141_25_465 and k141_25_466)
   MetaNetX MNXR100367

57. Glutathione transport (GTHRDt2_1)
   ATP [cytosol] + Reduced glutathione [extracellular space] + H2O [cytosol] -> ADP [cytosol] + Reduced glutathione [cytosol] + H+ [cytosol] + Phosphate [cytosol]
   Genes: k141_22_215 or (k141_22_183 and k141_22_215) or (k141_22_184 and k141_22_215) or (k141_25_521 and k141_25_598) or (k141_22_183 and k141_22_184 and k141_22_215)

58. H2s transport (diffusion) (H2St1)
   Hydrogen sulfide [cytosol] <-> Hydrogen sulfide [extracellular space]
   Genes: none (spontaneous)
   MetaNetX MNXR100494

59. L-histidine transport via ABC system (HISabc), EC 3.6.3.21
   ATP [cytosol] + H2O [cytosol] + L-Histidine [extracellular space] -> ADP [cytosol] + H+ [cytosol] + L-Histidine [cytosol] + Phosphate [cytosol]
   Genes: k141_23_43 or k141_25_493 or k141_25_597 or k141_25_598 or k141_25_602
   Rhea 29891, 29892; MetaNetX MNXR100644

60. L histidine reversible transport via proton symport (HISt2r)
   H+ [extracellular space] + L-Histidine [extracellular space] -> H+ [cytosol] + L-Histidine [cytosol]
   Genes: k141_15_26
   Rhea 37047, 37048; MetaNetX MNXR100645

61. Hydroxymethl pyrimidine phosphate ABC transport (HMPPtr)
   4-Amino-5-hydroxymethyl-2-methylpyrimidine [extracellular space] + ATP [cytosol] + H2O [cytosol] -> 4-Amino-5-hydroxymethyl-2-methylpyrimidine [cytosol] + ADP [cytosol] + H+ [cytosol] + Phosphate [cytosol]
   Genes: k141_22_104 and k141_22_60

62. Hydroquinone transport inout via proton symport (HQNt6)
   H+ [extracellular space] + Hydroquinone [extracellular space] <-> H+ [cytosol] + Hydroquinone [cytosol]
   MetaNetX MNXR100703

63. L-isoleucine transport via ABC system (ILEabc)
   ATP [cytosol] + H2O [cytosol] + L-Isoleucine [extracellular space] -> ADP [cytosol] + H+ [cytosol] + L-Isoleucine [cytosol] + Phosphate [cytosol]
   Genes: k141_23_43 or k141_25_493 or k141_25_597 or k141_25_598 or (k141_25_462 and k141_25_463 and k141_25_464 and k141_25_465 and k141_25_466)
   Rhea 29819, 29820; MetaNetX MNXR100821

64. L isoleucine reversible transport via proton symport (ILEt2r)
   H+ [extracellular space] + L-Isoleucine [extracellular space] -> H+ [cytosol] + L-Isoleucine [cytosol]
   Genes: k141_12_26 and k141_12_27
   MetaNetX MNXR100822

65. Myo-Inositol transport (transport mechanism unknown - evidence from biolog data) (INOST_Et)
   Myo-Inositol [extracellular space] <-> Myo-Inositol [cytosol]

66. Inositol transport in via ABC transport (INSTabc)
   ATP [cytosol] + H2O [cytosol] + Myo-Inositol [extracellular space] -> ADP [cytosol] + H+ [cytosol] + Myo-Inositol [cytosol] + Phosphate [cytosol]
   Genes: k141_28_22 and k141_7_42
   MetaNetX MNXR100846

67. Inositol transport in via proton symport (INSTt2)
   H+ [extracellular space] + Myo-Inositol [extracellular space] -> H+ [cytosol] + Myo-Inositol [cytosol]
   Genes: k141_22_194 or k141_7_16
   MetaNetX MNXR100841

68. Lactose transport via ABC system (import) (LCTSabc)
   ATP [cytosol] + H2O [cytosol] + Lactose [extracellular space] -> ADP [cytosol] + H+ [cytosol] + Lactose [cytosol] + Phosphate [cytosol]
   Genes: k141_28_51 or (k141_25_170 and k141_7_49)
   MetaNetX MNXR101024

69. L-leucine transport via ABC system (LEUabc)
   ATP [cytosol] + H2O [cytosol] + L-Leucine [extracellular space] -> ADP [cytosol] + H+ [cytosol] + L-Leucine [cytosol] + Phosphate [cytosol]
   Genes: k141_23_43 or k141_25_493 or k141_25_597 or k141_25_598 or (k141_25_462 and k141_25_463 and k141_25_464 and k141_25_465 and k141_25_466)
   Rhea 29807, 29808; MetaNetX MNXR101054

70. L-leucine transport in via sodium symport (LEUt4rpp)
   L-Leucine [periplasm] + Sodium [periplasm] <-> L-Leucine [cytosol] + Sodium [cytosol]
   Rhea 29263, 29264; MetaNetX MNXR101056

71. L leucine reversible transport via proton symport (LEUt2r)
   H+ [extracellular space] + L-Leucine [extracellular space] -> H+ [cytosol] + L-Leucine [cytosol]
   Genes: k141_25_511 or (k141_12_26 and k141_12_27)
   MetaNetX MNXR101055

72. Lipoate transport via proton symport (LIPOPBt)
   H+ [extracellular space] + Lipoate [extracellular space] -> H+ [cytosol] + Lipoate [cytosol]
   Genes: k141_31_43

73. Laminoribiose transport via ABC-transporter (LMN2abc)
   ATP [cytosol] + H2O [cytosol] + Laminaribiose [extracellular space] -> ADP [cytosol] + H+ [cytosol] + Laminaribiose [cytosol] + Phosphate [cytosol]
   Genes: k141_7_41 and k141_7_42
   MetaNetX MNXR101099

74. MALTHPabc
   ATP [cytosol] + H2O [cytosol] + Maltoheptaose [extracellular space] -> ADP [cytosol] + H+ [cytosol] + Maltoheptaose [cytosol] + Phosphate [cytosol]
   Genes: k141_28_22 and k141_28_5
   MetaNetX MNXR101352

75. Maltohexaose transport via ABC system (MALTHXabc)
   ATP [cytosol] + H2O [cytosol] + Maltohexaose [extracellular space] -> ADP [cytosol] + H+ [cytosol] + Maltohexaose [cytosol] + Phosphate [cytosol]
   Genes: k141_28_22 and k141_7_41 and k141_7_42
   MetaNetX MNXR101353

76. Maltotriose transport via ABC system (MALTTRabc), EC 3.6.3
   ATP [cytosol] + H2O [cytosol] + Maltotriose [extracellular space] -> ADP [cytosol] + H+ [cytosol] + Maltotriose [cytosol] + Phosphate [cytosol]
   Genes: k141_7_41 or (k141_7_41 and k141_7_42) or (k141_28_22 and k141_7_41 and k141_7_42)
   MetaNetX MNXR101358

77. Maltose transport via ABC system (MALTabc), EC 3.6.3.19
   ATP [cytosol] + H2O [cytosol] + Maltose [extracellular space] -> ADP [cytosol] + H+ [cytosol] + Maltose [cytosol] + Phosphate [cytosol]
   Genes: k141_28_22 or k141_28_51 or k141_7_41 or (k141_28_22 and k141_28_5) or (k141_28_4 and k141_28_5) or (k141_7_41 and k141_7_42) or (k141_25_169 and k141_25_170 and k141_28_22) or (k141_7_41 and k141_7_42 and k141_7_43)
   Rhea 22132, 22133; MetaNetX MNXR101362

78. Maltose transport via PEP:Pyr PTS (MALTpts)
   Maltose [extracellular space] + Phosphoenolpyruvate [cytosol] -> Maltose 6'-phosphate [cytosol] + Pyruvate [cytosol]
   Genes: k141_25_182 or k141_25_382 or (k141_25_182 and k141_25_382)
   MetaNetX MNXR101363